mevalonate pathway IV (archaea) in an organism or community that the file does not name
Subsystem of agita_genomic (mishakula-group/Dechloromonas_agitata_GSM), a genome-scale metabolic model of an organism or community that the file does not name. It holds 21 reactions and 5 genes.

reaction | equation | compartment | EC | gene rule | PMID
Isopentenyl-diphosphate delta3-delta2-isomerase | Isopentenyldiphosphate-c0 <-> DMAPP-c0 | cytosol | 5.3.3.2 | - | -
Isopentenyl phosphate isomerase | Isopentenyl phosphate <-> DMAP | cytosol | 5.3.3.2 | - | -
Acetyl-CoA:acetyl-CoA C-acetyltransferase | 2 Acetyl-CoA-c0 <-> CoA-c0 + Acetoacetyl-CoA-c0 | cytosol | 2.3.1.9, 2.3.1.16 | NZ_KI912532_1_2087574_2088746 or NZ_KI912532_1_2268105_2269373 or NZ_KI912532_1_2276265_2277458 or NZ_KI912532_1_265185_263995 or NZ_KI912532_1_784448_785629 | -
Succinyl-CoA:acetyl-CoA C-acyltransferase | CoA-c0 + 3-Oxoadipyl-CoA-c0 -> Acetyl-CoA-c0 + Succinyl-CoA-c0 | cytosol | 2.3.1.16 | NZ_KI912532_1_2268105_2269373 | -
acetyl-CoA:propanoyl-CoA 2-C-acetyltransferase | Acetyl-CoA-c0 + Propionyl-CoA-c0 <-> CoA-c0 + 2-Methylacetoacetyl-CoA-c0 | cytosol | 2.3.1.16 | NZ_KI912532_1_2268105_2269373 | -
butanoyl-CoA:acetyl-CoA C-butanoyltransferase | Acetyl-CoA-c0 + Butyryl-CoA-c0 <-> CoA-c0 + 3-Oxohexanoyl-CoA-c0 | cytosol | 2.3.1.16 | NZ_KI912532_1_2268105_2269373 | -
Octanoyl-CoA:acetyl-CoA C-acyltransferase | Acetyl-CoA-c0 + Octanoyl-CoA-c0 <-> CoA-c0 + 3-Oxodecanoyl-CoA-c0 | cytosol | 2.3.1.16 | NZ_KI912532_1_2268105_2269373 | -
myristoyl-CoA:acetylCoA C-myristoyltransferase | Acetyl-CoA-c0 + Myristoyl-CoA-c0 <-> CoA-c0 + 3-Oxopalmitoyl-CoA-c0 | cytosol | 2.3.1.16 | NZ_KI912532_1_2268105_2269373 | -
Decanoyl-CoA:acetyl-CoA C-acyltransferase | Acetyl-CoA-c0 + Decanoyl-CoA-c0 <-> CoA-c0 + 3-Oxododecanoyl-CoA-c0 | cytosol | 2.3.1.16 | NZ_KI912532_1_2268105_2269373 | -
Hexanoyl-CoA:acetyl-CoA C-acyltransferase | Acetyl-CoA-c0 + Hexanoyl-CoA <-> CoA-c0 + 3-Oxooctanoyl-CoA-c0 | cytosol | 2.3.1.16 | NZ_KI912532_1_2268105_2269373 | -
rxn03796 | CoA-c0 + Benzoyl acetyl-CoA <-> H+-c0 + Acetyl-CoA-c0 + Benzoyl-CoA-c0 | cytosol | 2.3.1.16 | NZ_KI912532_1_2268105_2269373 | -
Acyl-CoA:acetyl-CoA C-acyltransferase | Acetyl-CoA-c0 + Acyl-CoA-c0 <-> CoA-c0 + 3-Oxoacyl-CoA-c0 | cytosol | 2.3.1.16 | NZ_KI912532_1_2268105_2269373 | -
Lauroyl-CoA:acetyl-CoA C-acyltransferase | Acetyl-CoA-c0 + Lauroyl-CoA-c0 <-> CoA-c0 + 3-Oxotetradecanoyl-CoA-c0 | cytosol | 2.3.1.16 | NZ_KI912532_1_2268105_2269373 | -
rxn07681 | Acetyl-CoA-c0 + OPC6-CoA <-> CoA-c0 + 3-Oxo-OPC8-CoA | cytosol | 2.3.1.16 | NZ_KI912532_1_2268105_2269373 | -
rxn07685 | Acetyl-CoA-c0 + OPC4-CoA <-> CoA-c0 + 3-Oxo-OPC6-CoA | cytosol | 2.3.1.16 | NZ_KI912532_1_2268105_2269373 | -
rxn07689 | Acetyl-CoA-c0 + (+)-7-Isojasmonic acid CoA <-> CoA-c0 + 3-Oxo-OPC4-CoA | cytosol | 2.3.1.16 | NZ_KI912532_1_2268105_2269373 | -
rxn07727 | Acetyl-CoA-c0 + (4Z,7Z,10Z,13Z,16Z,19Z)-Docosahexaenoyl-CoA <-> CoA-c0 + (6Z,9Z,12Z,15Z,18Z,21Z)-3-Oxotetracosahexa-6,9,12,15,18,21-enoyl-CoA | cytosol | 2.3.1.16 | NZ_KI912532_1_2268105_2269373 | -
rxn07743 | Acetyl-CoA-c0 + (4Z,7Z,10Z,13Z,16Z)-Docosapentaenoyl-CoA <-> CoA-c0 + (6Z,9Z,12Z,15Z,18Z)-3-Oxotetracosapenta-6,9,12,15,18-enoyl-CoA | cytosol | 2.3.1.16 | NZ_KI912532_1_2268105_2269373 | -
7-methyl-3-oxo-6-octenoyl-CoA:acetyl-CoA C-acyltransferase | CoA-c0 + 7-Methyl-3-oxo-6-octenoyl-CoA <-> Acetyl-CoA-c0 + 5-Methylhex-4-enoyl-CoA | cytosol | 2.3.1.16 | NZ_KI912532_1_2268105_2269373 | -
3-methylcrotonyl-CoA:acetyl-CoA C-acyltransferase | CoA-c0 + 5-Methyl-3-oxo-4-hexenoyl-CoA <-> H+-c0 + Acetyl-CoA-c0 + Dimethylacryloyl-CoA-c0 | cytosol | 2.3.1.16 | NZ_KI912532_1_2268105_2269373 | -
3-ketoacyl-CoA thiolase | CoA-c0 + 3-Oxostearoyl-CoA-c0 -> H+-c0 + Acetyl-CoA-c0 + Palmitoyl-CoA-c0 | cytosol | 2.3.1.16 | NZ_KI912532_1_2268105_2269373 | -